Purine synthesis in Homo sapiens
Subsystem of IEC1907 (opencobra/cobratoolbox), a genome-scale metabolic model of Homo sapiens. It holds 3 reactions and 1 gene.
The model file names no subsystems; reactions are grouped by the subsystem or pathway that their identifiers have in BiGG, VMH, KEGG or MetaCyc, so a group may be only a fragment of its pathway.

reaction | equation | compartment | EC | gene rule | PMID
ADNK3: adenosine kinase | Adenosine + GTP -> H+ + AMP + GDP | cytosol | - | - | -
ADNK4: adenosine kinase | Adenosine + dGTP -> H+ + AMP + dGDP | cytosol | - | - | -
PRASCS: phosphoribosylaminoimidazolesuccinocarboxamide synthase | ATP(4-) + L-aspartate(1-) + 5-amino-1-(5-phospho-D-ribosyl)imidazole-4-carboxylate <-> H+ + ADP + phosphate + (S)-2-[5-Amino-1-(5-phospho-D-ribosyl)imidazole-4-carboxamido]succinate | cytosol | - | PAICS | -